One subsystem of BC05_46 (blhansen/GEM_method_review), a genome-scale metabolic model of an organism or community that the file does not name: 18 reactions and 5 genes.
The model file names no subsystems; reactions are grouped by the subsystem or pathway that their identifiers have in BiGG, VMH, KEGG or MetaCyc, so a group may be only a fragment of its pathway.

1. RE1635
   17beta-estradiol-2,3-quinone + glutathionate(1-) ⇌ 2-hydroxy-17beta-estradiol-4-S-glutathione  (mitochondrion)
   Genes: HGNC:16906 or HGNC:4643 or HGNC:7061

2. RE1635
   17beta-estradiol-2,3-quinone + glutathionate(1-) ⇌ 2-hydroxy-17beta-estradiol-4-S-glutathione  (endoplasmic reticulum)
   Genes: HGNC:7061 or HGNC:7063 or HGNC:7064

3. RE1635
   17beta-estradiol-2,3-quinone + glutathionate(1-) ⇌ 2-hydroxy-17beta-estradiol-4-S-glutathione  (peroxisome)
   Genes: HGNC:16906

4. RE1815
   estrone-2,3-quinone + glutathionate(1-) ⇌ 2-hydroxyestrone-1-S-glutathione  (mitochondrion)
   Genes: HGNC:16906 or HGNC:4643 or HGNC:7061

5. RE1815
   estrone-2,3-quinone + glutathionate(1-) ⇌ 2-hydroxyestrone-1-S-glutathione  (endoplasmic reticulum)
   Genes: HGNC:7061 or HGNC:7063 or HGNC:7064

6. RE1815
   estrone-2,3-quinone + glutathionate(1-) ⇌ 2-hydroxyestrone-1-S-glutathione  (peroxisome)
   Genes: HGNC:16906

7. RE1816
   17beta-estradiol-3,4-quinone + glutathionate(1-) ⇌ 4-hydroxy-17beta-estradiol-2-S-glutathione  (mitochondrion)
   Genes: HGNC:16906 or HGNC:4643 or HGNC:7061

8. RE1816
   17beta-estradiol-3,4-quinone + glutathionate(1-) ⇌ 4-hydroxy-17beta-estradiol-2-S-glutathione  (endoplasmic reticulum)
   Genes: HGNC:7061 or HGNC:7063 or HGNC:7064

9. RE1816
   17beta-estradiol-3,4-quinone + glutathionate(1-) ⇌ 4-hydroxy-17beta-estradiol-2-S-glutathione  (peroxisome)
   Genes: HGNC:16906

10. RE1817
   estrone-3,4-quinone + glutathionate(1-) ⇌ 4-hydroxyestrone-2-S-glutathione  (mitochondrion)
   Genes: HGNC:16906 or HGNC:4643 or HGNC:7061

11. RE1817
   estrone-3,4-quinone + glutathionate(1-) ⇌ 4-hydroxyestrone-2-S-glutathione  (endoplasmic reticulum)
   Genes: HGNC:7061 or HGNC:7063 or HGNC:7064

12. RE1817
   estrone-3,4-quinone + glutathionate(1-) ⇌ 4-hydroxyestrone-2-S-glutathione  (peroxisome)
   Genes: HGNC:16906

13. RE2318
   17beta-estradiol-2,3-quinone + glutathionate(1-) ⇌ 2-hydroxy-17beta-estradiol-1-S-glutathione  (mitochondrion)
   Genes: HGNC:16906 or HGNC:4643 or HGNC:7061

14. RE2318
   17beta-estradiol-2,3-quinone + glutathionate(1-) ⇌ 2-hydroxy-17beta-estradiol-1-S-glutathione  (endoplasmic reticulum)
   Genes: HGNC:7061 or HGNC:7063 or HGNC:7064

15. RE2318
   17beta-estradiol-2,3-quinone + glutathionate(1-) ⇌ 2-hydroxy-17beta-estradiol-1-S-glutathione  (peroxisome)
   Genes: HGNC:16906

16. RE2319
   estrone-2,3-quinone + glutathionate(1-) ⇌ 2-hydroxyestrone-4-S-glutathione  (mitochondrion)
   Genes: HGNC:16906 or HGNC:4643 or HGNC:7061

17. RE2319
   estrone-2,3-quinone + glutathionate(1-) ⇌ 2-hydroxyestrone-4-S-glutathione  (endoplasmic reticulum)
   Genes: HGNC:7061 or HGNC:7063 or HGNC:7064

18. RE2319
   estrone-2,3-quinone + glutathionate(1-) ⇌ 2-hydroxyestrone-4-S-glutathione  (peroxisome)
   Genes: HGNC:16906

Subsystem: ANDROGEN AND ESTROGEN SYNTHESIS AND METABOLISM